Nostoc_punctiforme_PCC_73102_net_KBase_model (jackmeersman/ComputationalBiologyResearch): Glycine, serine and threonine metabolism
Organism: Nostoc punctiforme PCC 73102
23 reactions and 40 genes.
The model file names no subsystems; reactions are grouped by the subsystem or pathway that their identifiers have in BiGG, VMH, KEGG or MetaCyc, so a group may be only a fragment of its pathway.

1. ATP:L-aspartate 4-phosphotransferase, EC 2.7.2.4
   ATP + L-Aspartate <-> ADP + 4-Phospho-L-aspartate  (cytosol_0)
   Genes: ((kb|g.27055.CDS.4020)) or ((kb|g.27055.CDS.6366))

2. L-Aspartate-4-semialdehyde:NADP+ oxidoreductase (phosphorylating), EC 1.2.1.11
   NADPH + H+ + 4-Phospho-L-aspartate -> NADP + Phosphate + L-Aspartate4-semialdehyde  (cytosol_0)
   Genes: ((kb|g.27055.CDS.440)) or ((kb|g.27055.CDS.440))

3. L-Homoserine:NAD+ oxidoreductase, EC 1.1.1.3
   NAD + L-Homoserine <-> NADH + H+ + L-Aspartate4-semialdehyde  (cytosol_0)
   Genes: ((kb|g.27055.CDS.64 or kb|g.27055.CDS.1902 or kb|g.27055.CDS.2938)) or ((kb|g.27055.CDS.64 or kb|g.27055.CDS.2938 or kb|g.27055.CDS.1902))

4. L-Homoserine:NADP+ oxidoreductase, EC 1.1.1.3
   NADP + L-Homoserine <-> NADPH + H+ + L-Aspartate4-semialdehyde  (cytosol_0)
   Genes: ((kb|g.27055.CDS.2938 or kb|g.27055.CDS.1902 or kb|g.27055.CDS.64)) or ((kb|g.27055.CDS.64 or kb|g.27055.CDS.1902 or kb|g.27055.CDS.2938))

5. Aminoacetone:oxygen oxidoreductase(deaminating)(flavin-containing), EC 1.4.3.21, 1.4.3.4
   H2O + O2 + Aminoacetone -> NH3 + H2O2 + 2-Oxopropanal  (cytosol_0)
   Genes: kb|g.27055.CDS.5128

6. ATP:L-homoserine O-phosphotransferase, EC 2.7.1.39
   ATP + L-Homoserine <-> ADP + H+ + O-Phospho-L-homoserine  (cytosol_0)
   Genes: kb|g.27055.CDS.2056

7. O phospho L homoserine phosphate lyase adding waterL threonine forming, EC 4.2.3.1, 4.2.99.2
   H2O + O-Phospho-L-homoserine -> Phosphate + L-Threonine  (cytosol_0)
   Genes: kb|g.27055.CDS.958 or kb|g.27055.CDS.823

8. L threonine ammonia lyase 2 oxobutanoate forming, EC 4.3.1.19
   L-Threonine -> NH3 + 2-Oxobutyrate  (cytosol_0)
   Genes: kb|g.27055.CDS.290

9. L threonine acetaldehyde lyase glycine forming, EC 4.1.2.5
   L-Threonine <-> Glycine + Acetaldehyde  (cytosol_0)
   Genes: kb|g.27055.CDS.1264

10. 5,10-Methylenetetrahydrofolate:glycine hydroxymethyltransferase, EC 2.1.2.1
   H2O + Glycine + 5-10-Methylenetetrahydrofolate <-> L-Serine + Tetrahydrofolate  (cytosol_0)
   Genes: kb|g.27055.CDS.5017

11. L-Serine:pyruvate aminotransferase, EC 2.6.1.51
   Pyruvate + L-Serine <-> L-Alanine + Hydroxypyruvate  (cytosol_0)
   Genes: (kb|g.27055.CDS.4398) and (kb|g.27055.CDS.4398)

12. L serine hydro lyase adding hydrogen sulfide L cysteine forming, EC 4.2.1.22
   L-Serine + H+ + H2S <-> H2O + L-Cysteine  (cytosol_0)
   Genes: kb|g.27055.CDS.6815

13. L serine hydro lyase adding 1 C indol 3 ylglycerol 3 phosphate L tryptophan and glyceraldehyde 3 phosphate forming, EC 4.2.1.20
   L-Serine + Indoleglycerol phosphate -> H2O + L-Tryptophan + Glyceraldehyde3-phosphate  (cytosol_0)
   Genes: ((kb|g.27055.CDS.4068 or kb|g.27055.CDS.1906) and (kb|g.27055.CDS.6665 or kb|g.27055.CDS.1487)) or ((kb|g.27055.CDS.4734))

14. S aminomethyldihydrolipoylprotein 6S tetrahydrofolate aminomethyltransferase ammonia forming, EC 2.1.2.10
   Tetrahydrofolate + S-Aminomethyldihydrolipoylprotein -> NH3 + 5-10-Methylenetetrahydrofolate + Dihydrolipolprotein  (cytosol_0)
   Genes: ((kb|g.27055.CDS.3213) and (kb|g.27055.CDS.3161)) or ((kb|g.27055.CDS.3326))

15. dihydrolipoylprotein:NAD+ oxidoreductase, EC 1.8.1.4
   NAD + Dihydrolipolprotein <-> NADH + H+ + Lipoylprotein  (cytosol_0)
   Genes: ((kb|g.27055.CDS.4763)) or ((kb|g.27055.CDS.3026) and (kb|g.27055.CDS.3161)) or ((kb|g.27055.CDS.3161))

16. glycine lipoylprotein oxidoreductase decarboxylating and acceptor aminomethylating, EC 1.4.4.2
   Glycine + H+ + Lipoylprotein -> CO2 + S-Aminomethyldihydrolipoylprotein  (cytosol_0)
   Genes: kb|g.27055.CDS.3026

17. glycine oxygen oxidoreductase deaminating, EC 1.4.3.19, 1.4.3.2, 1.4.3.3
   H2O + O2 + Glycine -> NH3 + H2O2 + Glyoxalate  (cytosol_0)
   Genes: kb|g.27055.CDS.4565

18. L-Arginine:glycine amidinotransferase, EC 2.1.4.1
   Glycine + L-Arginine <-> Ornithine + Glycocyamine  (cytosol_0)
   Genes: kb|g.27055.CDS.4247 or kb|g.27055.CDS.6706 or kb|g.27055.CDS.195

19. O phospho L serine phosphohydrolase, EC 3.1.3.3
   H2O + phosphoserine -> Phosphate + L-Serine  (cytosol_0)
   Genes: kb|g.27055.CDS.2820

20. rxn12191, EC 1.1.1.-, 1.1.1.1
   NADP + Choline <-> NADPH + H+ + Betaine aldehyde  (cytosol_0)
   Genes: kb|g.27055.CDS.859 or kb|g.27055.CDS.3835 or kb|g.27055.CDS.2273 or kb|g.27055.CDS.2568

21. choline dehydrogenase, EC 1.1.1.1
   NAD + Choline <-> NADH + H+ + Betaine aldehyde  (cytosol_0)
   Genes: ((kb|g.27055.CDS.2823 or kb|g.27055.CDS.5793)) or ((kb|g.27055.CDS.2273 or kb|g.27055.CDS.2568 or kb|g.27055.CDS.859 or kb|g.27055.CDS.3835))

22. 3-Phospho-D-glycerate:NAD+ 2-oxidoreductase, EC 1.1.1.95
   NAD + 3-Phosphoglycerate <-> NADH + H+ + 3-Phosphonooxypyruvate  (cytosol_0)
   Genes: kb|g.27055.CDS.5238 or kb|g.27055.CDS.6625 or kb|g.27055.CDS.6317

23. D-serine ammonia-lyase, EC 4.3.1.18
   D-Serine -> NH3 + Pyruvate  (cytosol_0)
   Genes: kb|g.27055.CDS.4375

Genes: kb|g.27055.CDS.4763, kb|g.27055.CDS.3026, kb|g.27055.CDS.3161, kb|g.27055.CDS.4020, kb|g.27055.CDS.6366, kb|g.27055.CDS.5017, kb|g.27055.CDS.4565, kb|g.27055.CDS.5128, kb|g.27055.CDS.64, kb|g.27055.CDS.1902, kb|g.27055.CDS.2938, kb|g.27055.CDS.440, kb|g.27055.CDS.290, kb|g.27055.CDS.4398, kb|g.27055.CDS.2056, kb|g.27055.CDS.4247, kb|g.27055.CDS.6706, kb|g.27055.CDS.195, kb|g.27055.CDS.2820, kb|g.27055.CDS.859, kb|g.27055.CDS.3835, kb|g.27055.CDS.2273, kb|g.27055.CDS.2568, kb|g.27055.CDS.958, kb|g.27055.CDS.823, kb|g.27055.CDS.6815, kb|g.27055.CDS.5238, kb|g.27055.CDS.6625, kb|g.27055.CDS.6317, kb|g.27055.CDS.3213, kb|g.27055.CDS.3326, kb|g.27055.CDS.4375, kb|g.27055.CDS.1264, kb|g.27055.CDS.2823, kb|g.27055.CDS.5793, kb|g.27055.CDS.4068, kb|g.27055.CDS.1906, kb|g.27055.CDS.6665, kb|g.27055.CDS.1487, kb|g.27055.CDS.4734